One subsystem of AGORA2 Lactobacillus plantarum ERR2221349, a genome-scale metabolic model of Lactobacillus plantarum ERR2221349, version 2.01: 7 reactions and 3 genes.
Reactions are grouped by the subsystem they have in other AGORA2 strains.

- Water + N6-Acetyl-LL-2,6-diaminoheptanedioate <=> LL-2,6-Diaminoheptanedioate + Acetate in the cytoplasm. N-acetyl-L,L-diaminopimelate deacetylase (EC 3.5.1.47), encoded by ERR2221349.contigs.RAST.CDS.3405.
- LL-2,6-Diaminoheptanedioate <=> meso-2,6-Diaminoheptanedioate in the cytoplasm. diaminopimelate epimerase (EC 5.1.1.7), encoded by ERR2221349.contigs.RAST.CDS.475.
- meso-2,6-Diaminoheptanedioate + proton => Carbon dioxide + L-lysine in the cytoplasm. diaminopimelate decarboxylase (EC 4.1.1.20), encoded by ERR2221349.contigs.RAST.CDS.2135.
- L-Aspartate 4-semialdehyde + Pyruvate => 2,3-Dihydrodipicolinate + 2 Water + proton in the cytoplasm. dihydrodipicolinate synthase (EC 4.3.3.7), no gene assigned.
- 2,3-Dihydrodipicolinate + proton + Nicotinamide adenine dinucleotide phosphate - reduced <=> Nicotinamide adenine dinucleotide phosphate + 2,3,4,5-Tetrahydrodipicolinate in the cytoplasm. Dihydrodipicolinate reductase (NADPH), reversible (EC 1.3.1.26), no gene assigned.
- Water + proton + 2,3,4,5-Tetrahydrodipicolinate => L-2-Amino-6-oxopimelate in the cytoplasm. 2,3,4,5-Tetrahydrodipicolinate conversion to L-2-Amino-6-oxopimelate (spontaneous), no gene assigned.
- L-2-Amino-6-oxopimelate => Water + proton + 2,3,4,5-Tetrahydrodipicolinate in the cytoplasm. L-2-Amino-6-oxopimelate conversion to 2,3,4,5-Tetrahydrodipicolinate (spontaneous), no gene assigned.

Genes: ERR2221349.contigs.RAST.CDS.3405, ERR2221349.contigs.RAST.CDS.2135, ERR2221349.contigs.RAST.CDS.475

Subsystem: Lysine metabolism